One subsystem of Bacteroides sp. 3_1_19 (cgj-tang/MAMBO_MCMC_run), a genome-scale metabolic model of Bacteroides sp.: 3 reactions and 5 genes.
The model file names no subsystems; reactions are grouped by the subsystem or pathway that their identifiers have in BiGG, VMH, KEGG or MetaCyc, so a group may be only a fragment of its pathway.

- Adenosyl cobinamide + GTP -> Adenosyl cobinamide phosphate + GDP + H+ in the cytosol. Adenosyl cobinamide kinase (GTP) (EC 2.7.1.156), encoded by 0000000.0.peg.3827 [g26].
- Co2+ + sirohydrochlorin -> cobalt-precorrin 2 + H+ in the cytosol. sirohydrochlorin cobaltochelatase, irreversible (EC 4.99.1.3), encoded by 0000000.0.peg.1844 [g658] or (0000000.0.peg.278 [g659] and 0000000.0.peg.279 [g660]).
- H+ + L-Threonine O-3-phosphate -> D-1-Aminopropan-2-ol O-phosphate + CO2 in the cytosol. threonine-phosphate decarboxylase (EC 4.1.1.81), encoded by 0000000.0.peg.2014 [g694].

Subsystem: Vitamin B12 metabolism